A KEGG organism pathway
Organism: Alcanivorax sp. NBRC 101098 (Prokaryotes > Bacteria > other Gammaproteobacteria > Alcanivorax)
The steps and any description are KEGG's general ones. This genome's genes are matched to them by orthology.

Genes
- AS19_r0010: 16S ribosomal RNA [K01977]
- AS19_r0040: 16S ribosomal RNA [K01977]
- AS19_r0090: 16S ribosomal RNA [K01977]
- AS19_r0020: 23S ribosomal RNA [K01980]
- AS19_r0050: 23S ribosomal RNA [K01980]
- AS19_r0080: 23S ribosomal RNA [K01980]
- AS19_r0030: 5S ribosomal RNA [K01985]
- AS19_r0060: 5S ribosomal RNA [K01985]
- AS19_r0070: 5S ribosomal RNA [K01985]
- AS19_18000: 30S ribosomal protein S1 [K02945]
- AS19_12120: 30S ribosomal protein S2 [K02967]
- AS19_04170: 30S ribosomal protein S3 [K02982]
- AS19_04350: 30S ribosomal protein S4 [K02986]
- AS19_04280: 30S ribosomal protein S5 [K02988]
- AS19_22450: 30S ribosomal protein S6 [K02990]
- AS19_03940: 30S ribosomal protein S7 [K02992]
- AS19_04250: 30S ribosomal protein S8 [K02994]
- AS19_05940: 30S ribosomal protein S9 [K02996]
- AS19_04100: 30S ribosomal protein S10 [K02946]
- AS19_04340: 30S ribosomal protein S11 [K02948]
- AS19_03930: 30S ribosomal protein S12 [K02950]
- AS19_04330: 30S ribosomal protein S13 [K02952]
- AS19_04240: 30S ribosomal protein S14 [K02954]
- AS19_03430: 30S ribosomal protein S15 [K02956]
- AS19_08450: 30S ribosomal protein S16 [K02959]
- AS19_04200: 30S ribosomal protein S17 [K02961]
- AS19_22430: 30S ribosomal protein S18 [K02963]
- AS19_04150: 30S ribosomal protein S19 [K02965]
- AS19_04710: 30S ribosomal protein S20 [K02968]
- AS19_21240: 30S ribosomal protein S21 [K02970]
- AS19_03880: 50S ribosomal protein L1 [K02863]
- AS19_04140: 50S ribosomal protein L2 [K02886]
- AS19_04110: 50S ribosomal protein L3 [K02906]
- AS19_04120: 50S ribosomal protein L4 [K02926]
- AS19_04230: 50S ribosomal protein L5 [K02931]
- AS19_04260: 50S ribosomal protein L6 [K02933]
- AS19_22420: 50S ribosomal protein L9 [K02939]
- AS19_03890: 50S ribosomal protein L10 [K02864]
- AS19_03870: 50S ribosomal protein L11 [K02867]
- AS19_03900: 50S ribosomal protein L7/L12 [K02935]
- AS19_05930: 50S ribosomal protein L13 [K02871]
- AS19_04210: 50S ribosomal protein L14 [K02874]
- AS19_04300: 50S ribosomal protein L15 [K02876]
- AS19_04180: 50S ribosomal protein L16 [K02878]
- AS19_04370: 50S ribosomal protein L17 [K02879]
- AS19_04270: 50S ribosomal protein L18 [K02881]
- AS19_08480: 50S ribosomal protein L19 [K02884]
- AS19_18980: 50S ribosomal protein L20 [K02887]
- AS19_04670: 50S ribosomal protein L21 [K02888]
- AS19_04160: 50S ribosomal protein L22 [K02890]
- AS19_04130: 50S ribosomal protein L23 [K02892]
- AS19_04220: 50S ribosomal protein L24 [K02895]
- AS19_05310: 50S ribosomal protein L25 [K02897]
- AS19_04680: 50S ribosomal protein L27 [K02899]
- AS19_02220: 50S ribosomal protein L28 [K02902]
- AS19_04190: 50S ribosomal protein L29 [K02904]
- AS19_04290: 50S ribosomal protein L30 [K02907]
- AS19_22950: 50S ribosomal protein L31 [K02909]
- AS19_11320: 50S ribosomal protein L32 [K02911]
- AS19_02230: 50S ribosomal protein L33 [K02913]
- AS19_28240: 50S ribosomal protein L34 [K02914]
- AS19_18990: 50S ribosomal protein L35 [K02916]
- AS19_04320: 50S ribosomal protein L36 [K02919]

This pathway is Ribosome - Alcanivorax sp. NBRC 101098.
KEGG pathway aln03010
Class: Genetic Information Processing > Translation
